# Sulfur cycle - Streptomyces nigra
KEGG pathway snz01320
Organism: Streptomyces nigra (Prokaryotes > Bacteria > Actinomycetota > Streptomyces)
Projected from a reference pathway through KEGG orthologs, so not all of it need apply to this organism.
Only part of this genome's gene assignments is listed here.
Class: Pathway map

Assimilatory sulfate reduction, sulfate => H2S (module M00176, complete in this genome)
Step 1: Sulfate => Adenylyl sulfate. ATP + Sulfate <=> Diphosphate + Adenylyl sulfate (R00529, EC 2.7.7.4). Catalysed by sulfate adenylyltransferase subunit 1: DC008_27470; sulfate adenylyltransferase subunit 2: DC008_27475.
Step 2: Adenylyl sulfate => 3'-Phosphoadenylyl sulfate. ATP + Adenylyl sulfate <=> ADP + 3'-Phosphoadenylyl sulfate (R00509, EC 2.7.1.25). Catalysed by adenylylsulfate kinase: cysC (DC008_27480).
Step 3: 3'-Phosphoadenylyl sulfate => Sulfite. Thioredoxin + 3'-Phosphoadenylyl sulfate <=> Thioredoxin disulfide + Sulfite + Adenosine 3',5'-bisphosphate (R02021, EC 1.8.4.8). Catalysed by phosphoadenosine phosphosulfate reductase: DC008_27485.
Step 4: Sulfite => Hydrogen sulfide. Hydrogen sulfide + 6 Oxidized ferredoxin + 3 H2O <=> Sulfite + 6 Reduced ferredoxin + 6 H+ (R00859, EC 1.8.7.1). Catalysed by sulfite reductase (ferredoxin): DC008_27495.

Further reactions
* Hydrogen sulfide => L-Cysteine. O-Acetyl-L-serine + Hydrogen sulfide <=> L-Cysteine + Acetate (R00897, EC 2.5.1.47). Catalysed by cysteine synthase: DC008_33315.

Modules complete in this genome
* Assimilatory sulfate reduction, sulfate => H2S (M00176)
